AGORA2 Escherichia coli STEC 94C: Transport, periplasmatic (part 4 of 6)
Organism: Escherichia coli STEC 94C
1139 reactions.

568. Glycyl-L-aspartate diffusion extracellular to periplasm (GLYASPtex)
   Glycyl-L-aspartate [extracellular space] ⇌ Glycyl-L-aspartate [periplasm]

569. Glycyl-L-aspartate transport via ABC system, periplasmatic (GLYASPabcpp)
   ATP [cytosol] + Glycyl-L-aspartate [periplasm] + H2O [cytosol] → ADP [cytosol] + Glycyl-L-aspartate [cytosol] + H+ [cytosol] + phosphate [cytosol]

570. glycine betaine diffusion extracellular to periplasm (GLYBtex)
   glycine betaine [extracellular space] ⇌ glycine betaine [periplasm]

571. Glycine betaine transport via ABC system, periplasmatic (GLYBabcpp)
   ATP [cytosol] + glycine betaine [periplasm] + H2O [cytosol] → ADP [cytosol] + glycine betaine [cytosol] + H+ [cytosol] + phosphate [cytosol]

572. Glycine betaine transport via proton symport, reversible, periplasmatic (GLYBt2rpp)
   glycine betaine [periplasm] + H+ [periplasm] ⇌ glycine betaine [cytosol] + H+ [cytosol]

573. Glycerol 3-phosphate diffusion extracellular to periplasm (GLYC3Ptex)
   Glycerol 3-phosphate [extracellular space] ⇌ Glycerol 3-phosphate [periplasm]

574. sn-Glycerol 3-phosphate transport via ABC system, periplasmatic (GLYC3Pabcpp), EC 3.6.3.20
   ATP [cytosol] + Glycerol 3-phosphate [periplasm] + H2O [cytosol] → ADP [cytosol] + Glycerol 3-phosphate [cytosol] + H+ [cytosol] + phosphate [cytosol]

575. glycerol-3-phosphate transport in via proton symport irreversible, periplasmatic (GLYC3Ptipp)
   Glycerol 3-phosphate [periplasm] + H+ [periplasm] → Glycerol 3-phosphate [cytosol] + H+ [cytosol]

576. glycolate diffusion extracellular to periplasm (GLYCLTtex)
   glycolate [extracellular space] ⇌ glycolate [periplasm]

577. glycolate transport via proton symport, reversible, periplasmatic (GLYCLTt2rpp)
   glycolate [periplasm] + H+ [periplasm] ⇌ glycolate [cytosol] + H+ [cytosol]

578. Gly-Cys diffusion extracellular to periplasm (GLYCYStex)
   Gly-Cys [extracellular space] ⇌ Gly-Cys [periplasm]

579. Gly-Cys ABC transporter, periplasmatic (GLYCYSabcpp)
   ATP [cytosol] + Gly-Cys [periplasm] + H2O [cytosol] → ADP [cytosol] + Gly-Cys [cytosol] + H+ [cytosol] + phosphate [cytosol]

580. Glycerol diffusion extracellular to periplasm (GLYCtex)
   Glycerol [extracellular space] ⇌ Glycerol [periplasm]

581. Glycerol Transport via Channel, periplasmatic (GLYCtpp)
   Glycerol [cytosol] ⇌ Glycerol [periplasm]

582. Glycyl-L-glutamine diffusion extracellular to periplasm (GLYGLNtex)
   Glycyl-L-glutamine [extracellular space] ⇌ Glycyl-L-glutamine [periplasm]

583. Glycyl-L-glutamine transport via ABC system, periplasmatic (GLYGLNabcpp)
   ATP [cytosol] + Glycyl-L-glutamine [periplasm] + H2O [cytosol] → ADP [cytosol] + Glycyl-L-glutamine [cytosol] + H+ [cytosol] + phosphate [cytosol]

584. Glycyl-L-glutamate diffusion extracellular to periplasm (GLYGLUtex)
   Glycyl-L-glutamate [extracellular space] ⇌ Glycyl-L-glutamate [periplasm]

585. Glycyl-L-glutamate transport via ABC system, periplasmatic (GLYGLUabcpp)
   ATP [cytosol] + Glycyl-L-glutamate [periplasm] + H2O [cytosol] → ADP [cytosol] + Glycyl-L-glutamate [cytosol] + H+ [cytosol] + phosphate [cytosol]

586. Glycylleucine diffusion extracellular to periplasm (GLYLEUtex)
   Glycylleucine [extracellular space] ⇌ Glycylleucine [periplasm]

587. Transport of Glycylleucine by the Apical Pept1 Amino Acid Transporters, periplasmatic (GLYLEUPEPT1tcpp)
   Glycylleucine [periplasm] + H+ [periplasm] → Glycylleucine [cytosol] + H+ [cytosol]

588. Glycyl-L-methionine diffusion extracellular to periplasm (GLYMETtex)
   Glycyl-L-methionine [extracellular space] ⇌ Glycyl-L-methionine [periplasm]

589. Glycyl-L-methionine transport via ABC system, periplasmatic (GLYMETabcpp)
   ATP [cytosol] + Glycyl-L-methionine [periplasm] + H2O [cytosol] → ADP [cytosol] + Glycyl-L-methionine [cytosol] + H+ [cytosol] + phosphate [cytosol]

590. Glycylphenylalanine diffusion extracellular to periplasm (GLYPHEtex)
   Glycylphenylalanine [extracellular space] ⇌ Glycylphenylalanine [periplasm]

591. Glycyl-L-phenylalanine transport via ABC system, periplasmatic (GLYPHEabcpp)
   ATP [cytosol] + Glycylphenylalanine [periplasm] + H2O [cytosol] → ADP [cytosol] + Glycylphenylalanine [cytosol] + H+ [cytosol] + phosphate [cytosol]

592. Glycylproline diffusion extracellular to periplasm (GLYPROtex)
   Glycylproline [extracellular space] ⇌ Glycylproline [periplasm]

593. Glycyl-L-proline transport via ABC system, periplasmatic (GLYPROabcpp)
   ATP [cytosol] + Glycylproline [periplasm] + H2O [cytosol] → ADP [cytosol] + Glycylproline [cytosol] + H+ [cytosol] + phosphate [cytosol]

594. Glycyl-L-tyrosine diffusion extracellular to periplasm (GLYTYRtex)
   Glycyl-L-tyrosine [extracellular space] ⇌ Glycyl-L-tyrosine [periplasm]

595. Glycyl-L-tyrosine transport via ABC system, periplasmatic (GLYTYRabcpp)
   ATP [cytosol] + Glycyl-L-tyrosine [periplasm] + H2O [cytosol] → ADP [cytosol] + Glycyl-L-tyrosine [cytosol] + H+ [cytosol] + phosphate [cytosol]

596. Glycine diffusion extracellular to periplasm (GLYtex)
   Glycine [extracellular space] ⇌ Glycine [periplasm]

597. Glycine Reversible Transport via Proton Symport, periplasmatic (GLYt2rpp)
   Glycine [periplasm] + H+ [periplasm] ⇌ Glycine [cytosol] + H+ [cytosol]

598. Gemfibrozil 1-O-Beta-Glucuronide diffusion extracellular to periplasm (GMFL_GLCtex)
   Gemfibrozil 1-O-Beta-Glucuronide [extracellular space] ⇌ Gemfibrozil 1-O-Beta-Glucuronide [periplasm]

599. Glucuronate transport in via proton symport Gemfibrozil 1-O-Beta-Glucuronide, periplasmatic (GMFL_GLCt2pp)
   Gemfibrozil 1-O-Beta-Glucuronide [periplasm] + H+ [periplasm] → Gemfibrozil 1-O-Beta-Glucuronide [cytosol] + H+ [cytosol]

600. M3 Glucuronide diffusion extracellular to periplasm (GMFL_MIII_GLCtex)
   M3 Glucuronide [extracellular space] ⇌ M3 Glucuronide [periplasm]

601. Glucuronate transport in via proton symport M3 Glucuronide, periplasmatic (GMFL_MIII_GLCt2pp)
   M3 Glucuronide [periplasm] + H+ [periplasm] → M3 Glucuronide [cytosol] + H+ [cytosol]

602. beta-glucuronidase reaction product export Gemfibrozil M3 (Benzoic Acid Metabolite), periplasmatic (GMFL_MIIItepp)
   Gemfibrozil M3 (Benzoic Acid Metabolite) [cytosol] → Gemfibrozil M3 (Benzoic Acid Metabolite) [periplasm]

603. Gemfibrozil M3 (Benzoic Acid Metabolite) diffusion extracellular to periplasm (GMFL_MIIItex)
   Gemfibrozil M3 (Benzoic Acid Metabolite) [extracellular space] ⇌ Gemfibrozil M3 (Benzoic Acid Metabolite) [periplasm]

604. M2 Glucuronide diffusion extracellular to periplasm (GMFL_MII_GLCtex)
   M2 Glucuronide [extracellular space] ⇌ M2 Glucuronide [periplasm]

605. Glucuronate transport in via proton symport M2 Glucuronide, periplasmatic (GMFL_MII_GLCt2pp)
   M2 Glucuronide [periplasm] + H+ [periplasm] → M2 Glucuronide [cytosol] + H+ [cytosol]

606. beta-glucuronidase reaction product export Gemfibrozil M2 (Benzyl Alcohol Metabolite), periplasmatic (GMFL_MIItepp)
   Gemfibrozil M2 (Benzyl Alcohol Metabolite) [cytosol] → Gemfibrozil M2 (Benzyl Alcohol Metabolite) [periplasm]

607. Gemfibrozil M2 (Benzyl Alcohol Metabolite) diffusion extracellular to periplasm (GMFL_MIItex)
   Gemfibrozil M2 (Benzyl Alcohol Metabolite) [extracellular space] ⇌ Gemfibrozil M2 (Benzyl Alcohol Metabolite) [periplasm]

608. M1 Glucuronide diffusion extracellular to periplasm (GMFL_MI_GLCtex)
   M1 Glucuronide [extracellular space] ⇌ M1 Glucuronide [periplasm]

609. Glucuronate transport in via proton symport M1 Glucuronide, periplasmatic (GMFL_MI_GLCt2pp)
   M1 Glucuronide [periplasm] + H+ [periplasm] → M1 Glucuronide [cytosol] + H+ [cytosol]

610. beta-glucuronidase reaction product export Gemfibrozil M1 (4-Ring Hydroxylated Metabolite), periplasmatic (GMFL_MItepp)
   Gemfibrozil M1 (4-Ring Hydroxylated Metabolite) [cytosol] → Gemfibrozil M1 (4-Ring Hydroxylated Metabolite) [periplasm]

611. Gemfibrozil M1 (4-Ring Hydroxylated Metabolite) diffusion extracellular to periplasm (GMFL_MItex)
   Gemfibrozil M1 (4-Ring Hydroxylated Metabolite) [extracellular space] ⇌ Gemfibrozil M1 (4-Ring Hydroxylated Metabolite) [periplasm]

612. beta-glucuronidase reaction product export Gemfibrozil, periplasmatic (GMFLtepp)
   Gemfibrozil [cytosol] → Gemfibrozil [periplasm]

613. Gemfibrozil diffusion extracellular to periplasm (GMFLtex)
   Gemfibrozil [extracellular space] ⇌ Gemfibrozil [periplasm]

614. Guanosine diffusion extracellular to periplasm (GSNtex)
   Guanosine [extracellular space] ⇌ Guanosine [periplasm]

615. Guanosine Transport in via Proton Symport Reversible, periplasmatic (GSNt2rpp)
   Guanosine [periplasm] + H+ [periplasm] ⇌ Guanosine [cytosol] + H+ [cytosol]

616. glucuronide-thiomethyl-acetaminophen conjugate diffusion extracellular to periplasm (GTACMPtex)
   glucuronide-thiomethyl-acetaminophen conjugate [extracellular space] ⇌ glucuronide-thiomethyl-acetaminophen conjugate [periplasm]

617. Glucuronate transport in via proton symport glucuronide-thiomethyl-acetaminophen conjugate, periplasmatic (GTACMPt2pp)
   glucuronide-thiomethyl-acetaminophen conjugate [periplasm] + H+ [periplasm] → glucuronide-thiomethyl-acetaminophen conjugate [cytosol] + H+ [cytosol]

618. Water diffusion extracellular to periplasm (H2Otex)
   H2O [extracellular space] ⇌ H2O [periplasm]

619. H2O Transport via Diffusion, periplasmatic (H2Otpp)
   H2O [periplasm] ⇌ H2O [cytosol]

620. hydrogen transport, periplasmatic (H2tdpp)
   Hydrogen [cytosol] ⇌ Hydrogen [periplasm]

621. Hydrogen diffusion extracellular to periplasm (H2tex)
   Hydrogen [extracellular space] ⇌ Hydrogen [periplasm]

622. Hexadecanoate (n-C16:0) diffusion extracellular to periplasm (HDCAtex)
   Hexadecanoate (n-C16:0) [extracellular space] ⇌ Hexadecanoate (n-C16:0) [periplasm]

623. Hexadecanoate transport via proton symport, periplasmatic (HDCAt2pp)
   H+ [periplasm] + Hexadecanoate (n-C16:0) [periplasm] → H+ [cytosol] + Hexadecanoate (n-C16:0) [cytosol]

624. hexanesulfonate diffusion extracellular to periplasm (HEXStex)
   hexanesulfonate [extracellular space] ⇌ hexanesulfonate [periplasm]

625. hexanesulfonate transport via ABC system, periplasmatic (HEXSabcpp)
   ATP [cytosol] + H2O [cytosol] + hexanesulfonate [periplasm] → ADP [cytosol] + H+ [cytosol] + hexanesulfonate [cytosol] + phosphate [cytosol]

626. Mercury (Hg+2) ABC transporter, periplasmatic (HG2abcpp)
   ATP [cytosol] + H2O [cytosol] + Hg2+ [cytosol] → ADP [cytosol] + H+ [cytosol] + Hg2+ [periplasm] + phosphate [cytosol]

627. Hg2+ diffusion extracellular to periplasm (HG2tex)
   Hg2+ [extracellular space] ⇌ Hg2+ [periplasm]

628. L-histidine diffusion extracellular to periplasm (HIS_Ltex)
   L-histidine [extracellular space] ⇌ L-histidine [periplasm]

629. Transport of L-Histidine by Y+ Transporter, periplasmatic (HISCAT1pp)
   L-histidine [cytosol] ⇌ L-histidine [periplasm]

630. L-histidine transport via ABC system, periplasmatic (HISabcpp), EC 3.6.3.21
   ATP [cytosol] + H2O [cytosol] + L-histidine [periplasm] → ADP [cytosol] + H+ [cytosol] + L-histidine [cytosol] + phosphate [cytosol]

631. L histidine transport in via proton symport, periplasmatic (HISt2pp)
   H+ [periplasm] + L-histidine [periplasm] → H+ [cytosol] + L-histidine [cytosol]

632. Hesperetin 3,7-Diglucuronide diffusion extracellular to periplasm (HST_37_DIGLCtex)
   Hesperetin 3,7-Diglucuronide [extracellular space] ⇌ Hesperetin 3,7-Diglucuronide [periplasm]

633. Glucuronate transport in via proton symport Hesperetin 3 7-Diglucuronide, periplasmatic (HST_37_DIGLCt2pp)
   H+ [periplasm] + Hesperetin 3,7-Diglucuronide [periplasm] → H+ [cytosol] + Hesperetin 3,7-Diglucuronide [cytosol]

634. Hesperetin 3-O-Glucuronide 7-Sulfate diffusion extracellular to periplasm (HST_3GLC_7Stex)
   Hesperetin 3-O-Glucuronide 7-Sulfate [extracellular space] ⇌ Hesperetin 3-O-Glucuronide 7-Sulfate [periplasm]

635. Glucuronate transport in via proton symport Hesperetin 3-O-Glucuronide 7-Sulfate, periplasmatic (HST_3GLC_7St2pp)
   H+ [periplasm] + Hesperetin 3-O-Glucuronide 7-Sulfate [periplasm] → H+ [cytosol] + Hesperetin 3-O-Glucuronide 7-Sulfate [cytosol]

636. Hesperetin 3-O-Glucuronide (Aglycone Of Hesperidin) diffusion extracellular to periplasm (HST_3_GLCtex)
   Hesperetin 3-O-Glucuronide (Aglycone Of Hesperidin) [extracellular space] ⇌ Hesperetin 3-O-Glucuronide (Aglycone Of Hesperidin) [periplasm]

637. Glucuronate transport in via proton symport Hesperetin 3-O-Glucuronide (Aglycone Of Hesperidin), periplasmatic (HST_3_GLCt2pp)
   H+ [periplasm] + Hesperetin 3-O-Glucuronide (Aglycone Of Hesperidin) [periplasm] → H+ [cytosol] + Hesperetin 3-O-Glucuronide (Aglycone Of Hesperidin) [cytosol]

638. beta-glucuronidase reaction product export Hesperetin 3-O-Glucuronide (Aglycone Of Hesperidin), periplasmatic (HST_3_GLCtepp)
   Hesperetin 3-O-Glucuronide (Aglycone Of Hesperidin) [cytosol] → Hesperetin 3-O-Glucuronide (Aglycone Of Hesperidin) [periplasm]

639. beta-glucuronidase reaction product export Hesperetin 3-O-Sulfate, periplasmatic (HST_3_Stepp)
   Hesperetin 3-O-Sulfate [cytosol] → Hesperetin 3-O-Sulfate [periplasm]

640. Hesperetin 3-O-Sulfate diffusion extracellular to periplasm (HST_3_Stex)
   Hesperetin 3-O-Sulfate [extracellular space] ⇌ Hesperetin 3-O-Sulfate [periplasm]

641. Hesperetin 7-O-Glucuronide 3-Sulfate diffusion extracellular to periplasm (HST_7GLC_3Stex)
   Hesperetin 7-O-Glucuronide 3-Sulfate [extracellular space] ⇌ Hesperetin 7-O-Glucuronide 3-Sulfate [periplasm]

642. Glucuronate transport in via proton symport Hesperetin 7-O-Glucuronide 3-Sulfate, periplasmatic (HST_7GLC_3St2pp)
   H+ [periplasm] + Hesperetin 7-O-Glucuronide 3-Sulfate [periplasm] → H+ [cytosol] + Hesperetin 7-O-Glucuronide 3-Sulfate [cytosol]

643. Hesperetin 7-O-Glucuronide (Aglycone Of Hesperidin) diffusion extracellular to periplasm (HST_7_GLCtex)
   Hesperetin 7-O-Glucuronide (Aglycone Of Hesperidin) [extracellular space] ⇌ Hesperetin 7-O-Glucuronide (Aglycone Of Hesperidin) [periplasm]

644. Glucuronate transport in via proton symport Hesperetin 7-O-Glucuronide (Aglycone Of Hesperidin), periplasmatic (HST_7_GLCt2pp)
   H+ [periplasm] + Hesperetin 7-O-Glucuronide (Aglycone Of Hesperidin) [periplasm] → H+ [cytosol] + Hesperetin 7-O-Glucuronide (Aglycone Of Hesperidin) [cytosol]

645. beta-glucuronidase reaction product export Hesperetin 7-O-Glucuronide (Aglycone Of Hesperidin), periplasmatic (HST_7_GLCtepp)
   Hesperetin 7-O-Glucuronide (Aglycone Of Hesperidin) [cytosol] → Hesperetin 7-O-Glucuronide (Aglycone Of Hesperidin) [periplasm]

646. beta-glucuronidase reaction product export Hesperetin 7-O-Sulfate, periplasmatic (HST_7_Stepp)
   Hesperetin 7-O-Sulfate [cytosol] → Hesperetin 7-O-Sulfate [periplasm]

647. Hesperetin 7-O-Sulfate diffusion extracellular to periplasm (HST_7_Stex)
   Hesperetin 7-O-Sulfate [extracellular space] ⇌ Hesperetin 7-O-Sulfate [periplasm]

648. beta-glucuronidase reaction product export Hesperetin, periplasmatic (HSTtepp)
   Hesperetin [cytosol] → Hesperetin [periplasm]

649. Hesperetin diffusion extracellular to periplasm (HSTtex)
   Hesperetin [extracellular space] ⇌ Hesperetin [periplasm]

650. Hypoxanthine diffusion extracellular to periplasm (HXANtex)
   Hypoxanthine [extracellular space] ⇌ Hypoxanthine [periplasm]

651. Hypoxanthine transport irreversible, periplasmatic (HYXNtipp)
   Hypoxanthine [periplasm] → Hypoxanthine [cytosol]

652. proton diffusion extracellular to periplasm (Htex)
   H+ [extracellular space] ⇌ H+ [periplasm]

653. ibuprofen acyl glucuronide diffusion extracellular to periplasm (IBUPGLUCtex)
   ibuprofen acyl glucuronide [extracellular space] ⇌ ibuprofen acyl glucuronide [periplasm]

654. Glucuronate transport in via proton symport ibuprofen acyl glucuronide, periplasmatic (IBUPGLUCt2pp)
   H+ [periplasm] + ibuprofen acyl glucuronide [periplasm] → H+ [cytosol] + ibuprofen acyl glucuronide [cytosol]

655. beta-glucuronidase reaction product export ibuprofen-S, periplasmatic (IBUP_Stepp)
   ibuprofen-S [cytosol] → ibuprofen-S [periplasm]

656. ibuprofen-S diffusion extracellular to periplasm (IBUP_Stex)
   ibuprofen-S [extracellular space] ⇌ ibuprofen-S [periplasm]

657. L-Idonate diffusion extracellular to periplasm (IDON_Ltex)
   L-Idonate [extracellular space] ⇌ L-Idonate [periplasm]

658. L-idonate transport via proton symport, reversible, periplasmatic (IDONt2rpp), EC 3.6.3
   H+ [periplasm] + L-Idonate [periplasm] ⇌ H+ [cytosol] + L-Idonate [cytosol]

659. L-isoleucine diffusion extracellular to periplasm (ILE_Ltex)
   L-isoleucine [extracellular space] ⇌ L-isoleucine [periplasm]

660. L-isoleucine transport via ABC system, periplasmatic (ILEabcpp)
   ATP [cytosol] + H2O [cytosol] + L-isoleucine [periplasm] → ADP [cytosol] + H+ [cytosol] + L-isoleucine [cytosol] + phosphate [cytosol]

661. L-isoleucine reversible transport via proton symport, periplasmatic (ILEt2rpp)
   H+ [periplasm] + L-isoleucine [periplasm] ⇌ H+ [cytosol] + L-isoleucine [cytosol]

662. Transport of L-Isoleucine  via Sodium Symport, periplasmatic (ILEt4pp)
   L-isoleucine [periplasm] + Sodium [periplasm] → L-isoleucine [cytosol] + Sodium [cytosol]

663. Indomethacin Glucuronide diffusion extracellular to periplasm (IMN_GLCtex)
   Indomethacin Glucuronide [extracellular space] ⇌ Indomethacin Glucuronide [periplasm]

664. Glucuronate transport in via proton symport Indomethacin Glucuronide, periplasmatic (IMN_GLCt2pp)
   H+ [periplasm] + Indomethacin Glucuronide [periplasm] → H+ [cytosol] + Indomethacin Glucuronide [cytosol]

665. beta-glucuronidase reaction product export Indomethacin, periplasmatic (IMNtepp)
   Indomethacin [cytosol] → Indomethacin [periplasm]

666. Indomethacin diffusion extracellular to periplasm (IMNtex)
   Indomethacin [extracellular space] ⇌ Indomethacin [periplasm]

667. indole-3-acetate diffusion extracellular to periplasm (IND3ACtex)
   indole-3-acetate [extracellular space] ⇌ indole-3-acetate [periplasm]

668. Indole-3-acetate transport in via proton symport reversible, periplasmatic (IND3ACt2rpp)
   H+ [periplasm] + indole-3-acetate [periplasm] ⇌ H+ [cytosol] + indole-3-acetate [cytosol]

669. Indole diffusion extracellular to periplasm (INDOLEtex)
   Indole [extracellular space] ⇌ Indole [periplasm]

670. Indole transport via proton symport, reversible, periplasmatic (INDOLEt2rpp)
   H+ [periplasm] + Indole [periplasm] ⇌ H+ [cytosol] + Indole [cytosol]

671. Inosine diffusion extracellular to periplasm (INStex)
   Inosine [extracellular space] ⇌ Inosine [periplasm]

672. Inosine Transport in via Proton Symport, Reversible, periplasmatic (INSt2pp)
   H+ [periplasm] + Inosine [periplasm] ⇌ H+ [cytosol] + Inosine [cytosol]

673. Indanyl Glucuronide M1 diffusion extracellular to periplasm (INV_M1tex)
   Indanyl Glucuronide M1 [extracellular space] ⇌ Indanyl Glucuronide M1 [periplasm]

674. Glucuronate transport in via proton symport Indanyl Glucuronide M1, periplasmatic (INV_M1t2pp)
   H+ [periplasm] + Indanyl Glucuronide M1 [periplasm] → H+ [cytosol] + Indanyl Glucuronide M1 [cytosol]

675. beta-glucuronidase reaction product export Indinavir, periplasmatic (INVtepp)
   Indinavir [cytosol] → Indinavir [periplasm]

676. Indinavir diffusion extracellular to periplasm (INVtex)
   Indinavir [extracellular space] ⇌ Indinavir [periplasm]

677. Isethionic acid diffusion extracellular to periplasm (ISETACtex)
   Isethionic acid [extracellular space] ⇌ Isethionic acid [periplasm]

678. isethionate transport via ABC system, periplasmatic (ISETACabcpp)
   ATP [cytosol] + H2O [cytosol] + Isethionic acid [periplasm] → ADP [cytosol] + H+ [cytosol] + Isethionic acid [cytosol] + phosphate [cytosol]

679. Isoniazid diffusion extracellular to periplasm (ISNZDtex)
   Isoniazid [extracellular space] ⇌ Isoniazid [periplasm]

680. Isoniazid permease, periplasmatic (ISNZDppp)
   Isoniazid [periplasm] ⇌ Isoniazid [cytosol]

681. Isosorbide 5-Mononitrate 2-Beta-D-Glucuronide diffusion extracellular to periplasm (ISOSORBIDE_5MN_GLCtex)
   Isosorbide 5-Mononitrate 2-Beta-D-Glucuronide [extracellular space] ⇌ Isosorbide 5-Mononitrate 2-Beta-D-Glucuronide [periplasm]

682. Glucuronate transport in via proton symport Isosorbide 5-Mononitrate 2-Beta-D-Glucuronide, periplasmatic (ISOSORBIDE_5MN_GLCt2pp)
   H+ [periplasm] + Isosorbide 5-Mononitrate 2-Beta-D-Glucuronide [periplasm] → H+ [cytosol] + Isosorbide 5-Mononitrate 2-Beta-D-Glucuronide [cytosol]

683. beta-glucuronidase reaction product export Isosorbide 5-Mononitrate, periplasmatic (ISOSORBIDE_5MNtepp)
   Isosorbide 5-Mononitrate [cytosol] → Isosorbide 5-Mononitrate [periplasm]

684. Isosorbide 5-Mononitrate  diffusion extracellular to periplasm (ISOSORBIDE_5MNtex)
   Isosorbide 5-Mononitrate [extracellular space] ⇌ Isosorbide 5-Mononitrate [periplasm]

685. Ketoprofen Glucuronide diffusion extracellular to periplasm (KPROFEN_GLCtex)
   Ketoprofen Glucuronide [extracellular space] ⇌ Ketoprofen Glucuronide [periplasm]

686. Glucuronate transport in via proton symport Ketoprofen Glucuronide, periplasmatic (KPROFEN_GLCt2pp)
   H+ [periplasm] + Ketoprofen Glucuronide [periplasm] → H+ [cytosol] + Ketoprofen Glucuronide [cytosol]

687. beta-glucuronidase reaction product export Ketoprofen (2-(3-Benzoylphenyl)Propionic Acid), periplasmatic (KPROFENtepp)
   Ketoprofen (2-(3-Benzoylphenyl)Propionic Acid) [cytosol] → Ketoprofen (2-(3-Benzoylphenyl)Propionic Acid) [periplasm]

688. Ketoprofen (2-(3-Benzoylphenyl)Propionic Acid) diffusion extracellular to periplasm (KPROFENtex)
   Ketoprofen (2-(3-Benzoylphenyl)Propionic Acid) [extracellular space] ⇌ Ketoprofen (2-(3-Benzoylphenyl)Propionic Acid) [periplasm]

689. potassium diffusion extracellular to periplasm (Ktex)
   potassium [extracellular space] ⇌ potassium [periplasm]

690. potassium transport via uniport reversible (facilitated diffusion), periplasmatic (Kt1rpp)
   potassium [periplasm] ⇌ potassium [cytosol]

691. potassium proton antiporter irreversible, periplasmatic (Kt3pp)
   H+ [periplasm] + potassium [cytosol] → H+ [cytosol] + potassium [periplasm]

692. Lactulose diffusion extracellular to periplasm (LACTLtex)
   Lactulose [extracellular space] ⇌ Lactulose [periplasm]

693. Lactulose transport via proton symport, periplasmatic (LACTLtpp)
   H+ [periplasm] + Lactulose [periplasm] ⇌ H+ [cytosol] + Lactulose [cytosol]

694. D-lactate diffusion extracellular to periplasm (LAC_Dtex)
   D-lactate [extracellular space] ⇌ D-lactate [periplasm]

695. D-Lactate Transport via Proton Symport, periplasmatic (D_LACt2pp)
   H+ [periplasm] + D-lactate [periplasm] ⇌ H+ [cytosol] + D-lactate [cytosol]

696. L-lactate diffusion extracellular to periplasm (LAC_Ltex)
   L-lactate [extracellular space] ⇌ L-lactate [periplasm]

697. L-Lactate Reversible Transport via Proton Symport, periplasmatic (L_LACt2rpp)
   H+ [periplasm] + L-lactate [periplasm] ⇌ H+ [cytosol] + L-lactate [cytosol]

698. Lactose diffusion extracellular to periplasm (LCTStex)
   Lactose [extracellular space] ⇌ Lactose [periplasm]

699. lactose transport via ABC system (import), periplasmatic (LCTSabcpp)
   ATP [cytosol] + H2O [cytosol] + Lactose [periplasm] → ADP [cytosol] + H+ [cytosol] + Lactose [cytosol] + phosphate [cytosol]

700. Lactose transport via proton symport, periplasmatic (LCTStpp)
   H+ [periplasm] + Lactose [periplasm] ⇌ H+ [cytosol] + Lactose [cytosol]

701. L-cysteate(1-) diffusion extracellular to periplasm (LCYSTtex)
   L-cysteate(1-) [extracellular space] ⇌ L-cysteate(1-) [periplasm]

702. L-cysteate transport via ABC system, periplasmatic (LCYSTabcpp)
   L-cysteate(1-) [periplasm] + ATP [cytosol] + H2O [cytosol] → L-cysteate(1-) [cytosol] + ADP [cytosol] + H+ [cytosol] + phosphate [cytosol]

703. L-leucine diffusion extracellular to periplasm (LEU_Ltex)
   L-leucine [extracellular space] ⇌ L-leucine [periplasm]

704. L-leucine transport via ABC system, periplasmatic (LEUabcpp)
   ATP [cytosol] + H2O [cytosol] + L-leucine [periplasm] → ADP [cytosol] + H+ [cytosol] + L-leucine [cytosol] + phosphate [cytosol]

705. L-leucine reversible transport via proton symport, periplasmatic (LEUt2rpp)
   H+ [periplasm] + L-leucine [periplasm] ⇌ H+ [cytosol] + L-leucine [cytosol]

706. Transport of L-Leucine via Sodium Symport, periplasmatic (LEUt4pp)
   L-leucine [periplasm] + Sodium [periplasm] → L-leucine [cytosol] + Sodium [cytosol]

707. beta-glucuronidase reaction product export Losartan-E3174/ losartan-M6, periplasmatic (LST4EXPtepp)
   Losartan-E3174/ losartan-M6 [cytosol] → Losartan-E3174/ losartan-M6 [periplasm]

708. Losartan-E3174/ losartan-M6 diffusion extracellular to periplasm (LST4EXPtex)
   Losartan-E3174/ losartan-M6 [extracellular space] ⇌ Losartan-E3174/ losartan-M6 [periplasm]

709. Losartan-N1-glucuronide diffusion extracellular to periplasm (LSTN1GLUCtex)
   Losartan-N1-glucuronide [extracellular space] ⇌ Losartan-N1-glucuronide [periplasm]

710. Glucuronate transport in via proton symport Losartan-N1-glucuronide, periplasmatic (LSTN1GLUCt2pp)
   H+ [periplasm] + Losartan-N1-glucuronide [periplasm] → H+ [cytosol] + Losartan-N1-glucuronide [cytosol]

711. Losartan-M4 (glucuronide derivative) diffusion extracellular to periplasm (LSTNM4tex)
   Losartan-M4 (glucuronide derivative) [extracellular space] ⇌ Losartan-M4 (glucuronide derivative) [periplasm]

712. Glucuronate transport in via proton symport Losartan-M4 (glucuronide derivative), periplasmatic (LSTNM4t2pp)
   H+ [periplasm] + Losartan-M4 (glucuronide derivative) [periplasm] → H+ [cytosol] + Losartan-M4 (glucuronide derivative) [cytosol]

713. Losartan-N2-glucuronide / Losartan-M7 diffusion extracellular to periplasm (LSTNM7tex)
   Losartan-N2-glucuronide / Losartan-M7 [extracellular space] ⇌ Losartan-N2-glucuronide / Losartan-M7 [periplasm]

714. Glucuronate transport in via proton symport Losartan-N2-glucuronide / Losartan-M7, periplasmatic (LSTNM7t2pp)
   H+ [periplasm] + Losartan-N2-glucuronide / Losartan-M7 [periplasm] → H+ [cytosol] + Losartan-N2-glucuronide / Losartan-M7 [cytosol]

715. beta-glucuronidase reaction product export Losartan, periplasmatic (LSTNtepp)
   Losartan [cytosol] → Losartan [periplasm]

716. Losartan diffusion extracellular to periplasm (LSTNtex)
   Losartan [extracellular space] ⇌ Losartan [periplasm]

717. Maltohexaose diffusion extracellular to periplasm (MALTHXtex)
   Maltohexaose [extracellular space] ⇌ Maltohexaose [periplasm]

718. maltohexaose transport via ABC system, periplasmatic (MALTHXabcpp)
   ATP [cytosol] + H2O [cytosol] + Maltohexaose [periplasm] → ADP [cytosol] + H+ [cytosol] + Maltohexaose [cytosol] + phosphate [cytosol]

719. maltotriose diffusion extracellular to periplasm (MALTTRtex)
   maltotriose [extracellular space] ⇌ maltotriose [periplasm]

720. Maltotriose transport via ABC system, periplasmatic (MALTTRabcpp), EC 3.6.3
   ATP [cytosol] + H2O [cytosol] + maltotriose [periplasm] → ADP [cytosol] + H+ [cytosol] + maltotriose [cytosol] + phosphate [cytosol]

721. Maltose diffusion extracellular to periplasm (MALTtex)
   Maltose [extracellular space] ⇌ Maltose [periplasm]

722. maltose transport via ABC system, periplasmatic (MALTabcpp), EC 3.6.3.19
   ATP [cytosol] + H2O [cytosol] + Maltose [periplasm] → ADP [cytosol] + H+ [cytosol] + Maltose [cytosol] + phosphate [cytosol]

723. maltose transport via PEP:Pyr PTS, periplasmatic (MALTptspp)
   Maltose [periplasm] + Phosphoenolpyruvate [cytosol] → Maltose 6-phosphate [cytosol] + Pyruvate [cytosol]

724. (S)-malate(2-) diffusion extracellular to periplasm (MAL_Ltex)
   L-malate [extracellular space] ⇌ L-malate [periplasm]

725. Malate transport via proton symport (2 H), periplasmatic (MALt2_2pp)
   2 H+ [periplasm] + L-malate [periplasm] → 2 H+ [cytosol] + L-malate [cytosol]

726. D-Mannose 6-phosphate diffusion extracellular to periplasm (MAN6Ptex)
   D-Mannose 6-phosphate [extracellular space] ⇌ D-Mannose 6-phosphate [periplasm]

727. Mannose-6-phosphate transport via phosphate antiport, periplasmatic (MAN6Pt6_2pp)
   D-Mannose 6-phosphate [periplasm] + 2 phosphate [cytosol] → D-Mannose 6-phosphate [cytosol] + 2 phosphate [periplasm]

728. mannotriose (beta-1,4) diffusion extracellular to periplasm (MANTRtex)
   mannotriose (beta-1,4) [extracellular space] ⇌ mannotriose (beta-1,4) [periplasm]

729. mannotriose transport via ABC transporter, periplasmatic (MANTRabcpp)
   ATP [cytosol] + H2O [cytosol] + mannotriose (beta-1,4) [periplasm] → ADP [cytosol] + H+ [cytosol] + mannotriose (beta-1,4) [cytosol] + phosphate [cytosol]

730. D-Mannose diffusion extracellular to periplasm (MANtex)
   D-Mannose [extracellular space] ⇌ D-Mannose [periplasm]

731. mannose transport via ABC transporter, periplasmatic (MANabcpp)
   ATP [cytosol] + H2O [cytosol] + D-Mannose [periplasm] → ADP [cytosol] + H+ [cytosol] + D-Mannose [cytosol] + phosphate [cytosol]

732. D-mannose transport via PEP:Pyr PTS, periplasmatic (MANptspp)
   D-Mannose [periplasm] + Phosphoenolpyruvate [cytosol] → D-Mannose 6-phosphate [cytosol] + Pyruvate [cytosol]

733. Midazolam-Glucuronide diffusion extracellular to periplasm (MDZGLCtex)
   Midazolam-Glucuronide [extracellular space] ⇌ Midazolam-Glucuronide [periplasm]

734. Glucuronate transport in via proton symport Midazolam-glucuronide, periplasmatic (MDZGLCt2pp)
   H+ [periplasm] + Midazolam-Glucuronide [periplasm] → H+ [cytosol] + Midazolam-Glucuronide [cytosol]

735. Midazolam Glucuronide diffusion extracellular to periplasm (MDZ_GLCtex)
   Midazolam Glucuronide [extracellular space] ⇌ Midazolam Glucuronide [periplasm]

736. Glucuronate transport in via proton symport Midazolam Glucuronide, periplasmatic (MDZ_GLCt2pp)
   H+ [periplasm] + Midazolam Glucuronide [periplasm] → H+ [cytosol] + Midazolam Glucuronide [cytosol]

737. beta-glucuronidase reaction product export Midazolam, periplasmatic (MDZtepp)
   Midazolam [cytosol] → Midazolam [periplasm]

738. Midazolam diffusion extracellular to periplasm (MDZtex)
   Midazolam [extracellular space] ⇌ Midazolam [periplasm]

739. Melibiose diffusion extracellular to periplasm (MELIBtex)
   Melibiose [extracellular space] ⇌ Melibiose [periplasm]

740. Melibiose transport in via symport, reversible, periplasmatic (MELIBt2rpp)
   H+ [periplasm] + Melibiose [periplasm] ⇌ H+ [cytosol] + Melibiose [cytosol]

741. methanol diffusion extracellular to periplasm (MEOHtex)
   methanol [extracellular space] ⇌ methanol [periplasm]

742. Methanol Diffusion, periplasmatic (MEOHt2pp)
   methanol [periplasm] ⇌ methanol [cytosol]

743. L-methionyl-L-alanine diffusion extracellular to periplasm (METALAtex)
   L-methionyl-L-alanine [extracellular space] ⇌ L-methionyl-L-alanine [periplasm]

744. L-methionyl-L-alanine transport via ABC system, periplasmatic (METALAabcpp)
   ATP [cytosol] + H2O [cytosol] + L-methionyl-L-alanine [periplasm] → ADP [cytosol] + H+ [cytosol] + L-methionyl-L-alanine [cytosol] + phosphate [cytosol]

745. L-methionine-R-sulfoxide diffusion extracellular to periplasm (METSOX_R_Ltex)
   L-methionine-R-sulfoxide [extracellular space] ⇌ L-methionine-R-sulfoxide [periplasm]

746. L-methionine R-oxide transport via ABC system, periplasmatic (METSOX2abcpp)
   ATP [cytosol] + H2O [cytosol] + L-methionine-R-sulfoxide [periplasm] → ADP [cytosol] + H+ [cytosol] + L-methionine-R-sulfoxide [cytosol] + phosphate [cytosol]

747. L-Methionine Sulfoxide diffusion extracellular to periplasm (METSOX_S_Ltex)
   L-Methionine Sulfoxide [extracellular space] ⇌ L-Methionine Sulfoxide [periplasm]

748. L-methionine S-oxide transport via ABC system, periplasmatic (METSOX1abcpp)
   ATP [cytosol] + H2O [cytosol] + L-Methionine Sulfoxide [periplasm] → ADP [cytosol] + H+ [cytosol] + L-Methionine Sulfoxide [cytosol] + phosphate [cytosol]

749. D-Methionine diffusion extracellular to periplasm (MET_Dtex)
   D-Methionine [extracellular space] ⇌ D-Methionine [periplasm]

750. D-methionine transport via ABC system, periplasmatic (METDabcpp)
   ATP [cytosol] + H2O [cytosol] + D-Methionine [periplasm] → ADP [cytosol] + H+ [cytosol] + D-Methionine [cytosol] + phosphate [cytosol]

751. L-methionine diffusion extracellular to periplasm (MET_Ltex)
   L-methionine [extracellular space] ⇌ L-methionine [periplasm]

752. magnesium diffusion extracellular to periplasm (MG2tex)
   magnesium [extracellular space] ⇌ magnesium [periplasm]

753. magnesium transport via ABC system, periplasmatic (MG2abcpp)
   ATP [cytosol] + H2O [cytosol] + magnesium [periplasm] → ADP [cytosol] + H+ [cytosol] + magnesium [cytosol] + phosphate [cytosol]

754. magnesium transport in/out via permease (no H+), periplasmatic (MGt5pp)
   magnesium [cytosol] ⇌ magnesium [periplasm]

755. Misonidazole Glucuronide diffusion extracellular to periplasm (MISO_GLCtex)
   Misonidazole Glucuronide [extracellular space] ⇌ Misonidazole Glucuronide [periplasm]

756. Glucuronate transport in via proton symport Misonidazole Glucuronide, periplasmatic (MISO_GLCt2pp)
   H+ [periplasm] + Misonidazole Glucuronide [periplasm] → H+ [cytosol] + Misonidazole Glucuronide [cytosol]

757. beta-glucuronidase reaction product export Misonidazole, periplasmatic (MISOtepp)
   Misonidazole [cytosol] → Misonidazole [periplasm]

758. Misonidazole diffusion extracellular to periplasm (MISOtex)
   Misonidazole [extracellular space] ⇌ Misonidazole [periplasm]

759. Menaquinone Secretion/ Uptake (Menaquinone 8), periplasmatic (MK8tpp)
   Menaquinone 8 [cytosol] ⇌ Menaquinone 8 [periplasm]

760. Menaquinone 8 diffusion extracellular to periplasm (MQN8tex)
   Menaquinone 8 [extracellular space] ⇌ Menaquinone 8 [periplasm]